A KEGG organism pathway
Organism: Buchnera aphidicola Ak (Acyrthosiphon kondoi) (Prokaryotes > Bacteria > Enterobacteria > Buchnera)
Genes are placed on KEGG's reference pathway by orthology. The organism may not use every step.

## Genes
- dnaQ (BAKON_250): DNA polymerase III epsilon chain [K02342; EC 2.7.7.7]
- dnaE (BAKON_240): DNA polymerase III alpha chain [K02337; EC 2.7.7.7]
- dnaX (BAKON_486): DNA polymerase III subunits gamma and tau [K02343; EC 2.7.7.7]
- holB (BAKON_356): DNA polymerase III delta' subunit [K02341; EC 2.7.7.7]
- holA (BAKON_448): DNA polymerase III delta subunit [K02340; EC 2.7.7.7]
- dnaN (BAKON_011): DNA polymerase III beta chain [K02338; EC 2.7.7.7]
- dnaB (BAKON_554): replicative DNA helicase [K02314; EC 5.6.2.3]
- dnaG (BAKON_056): DNA primase [K02316; EC 2.7.7.101]
- ssb (BAKON_553): single-strand binding protein [K03111]
- rnhA (BAKON_249): RNase HI [K03469; EC 3.1.26.4]
- lig (BAKON_067): DNA ligase (NAD+) [K01972; EC 6.5.1.2]

This pathway is DNA replication - Buchnera aphidicola Ak (Acyrthosiphon kondoi).
KEGG pathway bak03030
Class: Genetic Information Processing > Replication and repair

A complex network of interacting proteins and enzymes is required for DNA replication. Generally, DNA replication follows a multistep enzymatic pathway. At the DNA replication fork, a DNA helicase (DnaB or MCM complex) precedes the DNA synthetic machinery and unwinds the duplex parental DNA in cooperation with the SSB or RPA. On the leading strand, replication occurs continuously in a 5 to 3 direction, whereas on the lagging strand, DNA replication occurs discontinuously by synthesis and joining of short Okazaki fragments. In prokaryotes, the leading strand replication apparatus consists of a DNA polymerase (pol III core), a sliding clamp (beta), and a clamp loader (gamma delta complex). The DNA primase (DnaG) is needed to form RNA primers. Normally, during replication of the lagging-strand DNA template, an RNA primer is removed either by an RNase H or by the 5 to 3 exonuclease activity of DNA pol I, and the DNA ligase joins the Okazaki fragments. In eukaryotes, three DNA polymerases (alpha, delta, and epsilon) have been identified. DNA primase forms a permanent complex with DNA polymerase alpha. PCNA and RFC function as a clamp and a clamp loader. FEN 1 and RNase H1 remove the RNA from the Okazaki fragments and DNA ligase I joins the DNA.
